One subsystem of EMBL GEMs Klebsiella aerogenes KCTC 2190, a genome-scale metabolic model of Klebsiella aerogenes KCTC 2190: 6 reactions and 7 genes.
The model file names no subsystems; reactions are grouped by the subsystem or pathway that their identifiers have in BiGG, VMH, KEGG or MetaCyc, so a group may be only a fragment of its pathway.

1. Lysine oxygenase, EC 1.13.12.2
   L-Lysine + O2 → CO2 + H+ + H2O + 5-Aminopentanamide  (cytosol)

2. APENTAMAH, EC 3.5.1.30
   H2O + 5-Aminopentanamide → 5-Aminopentanoate + Ammonia  (cytosol)
   Genes: YP_004592566.1

3. 5-aminopentanoate:2-oxoglutarate aminotransferase, EC 2.6.1.48
   2-Oxoglutarate + 5-Aminopentanoate ⇌ L-Glutamate + 5-Oxopentanoate  (cytosol)
   Genes: YP_004592607.1

4. Glutarate-semialdehyde:NAD+ oxidoreductase, EC 1.2.1.20
   H2O + Nicotinamide adenine dinucleotide + 5-Oxopentanoate → 2 H+ + Nicotinamide adenine dinucleotide - reduced + Glutarate  (cytosol)
   Genes: YP_004592243.1 or YP_004592608.1 or YP_004592954.1 or YP_004593366.1

5. Glutaryl-CoA synthetase, EC 6.2.1.6
   ATP + Coenzyme A + Glutarate → ADP + Phosphate + Glutaryl-CoA  (cytosol)
   Genes: YP_004593029.1

6. Glutaryl-CoA dehydrogenase (citosol), EC 1.3.99.7
   Flavin adenine dinucleotide oxidized + H+ + Glutaryl-CoA → Crotonoyl-CoA + CO2 + Flavin adenine dinucleotide reduced  (cytosol)

Genes: YP_004592566.1, YP_004592607.1, YP_004593029.1, YP_004592243.1, YP_004592608.1, YP_004592954.1, YP_004593366.1

Subsystem: Lysine metabolism